One subsystem of iCN718 strain model 470.3774, a genome-scale metabolic model of Acinetobacter baumannii strain 470.3774: 119 reactions.

Boundary reactions, extracellular space, both ways: CO2; Sodium; Nitrite; O2; H+; Maltose C12H22O11; D-Fructose; D-Glucose; D Gluconate C6H11O7; D-Mannitol; N-Acetyl-D-glucosamine; Sucrose C12H22O11; Trehalose; D-Glycerate 2-phosphate; 3-Phospho-D-glycerate; Acetate; 2-Oxoglutarate; Citrate; Formate; Fumarate; Succinate; Isocitrate; L-Malate; Glycolate C2H3O3; Nitrate; Phosphate; Sulfate; L-Alanine; L-Arginine; L-Asparagine; L-Aspartate; L-Cysteine; D-Alanine; D-Glutamate; L-Glutamine; L-Glutamate; Glycine; L-Histidine; L-Isoleucine; L-Leucine; L-Lysine; L-Methionine; L-Phenylalanine; L-Proline; L-Serine; L-Threonine; L-Tryptophan; L-Tyrosine; L-Valine; D-Serine; Ornithine; Putrescine; Spermidine; Urea CH4N2O; Choline C5H14NO; Adenosine; Cytidine; Deoxyadenosine; Deoxycytidine; Deoxyguanosine; Thymidine C10H14N2O5; Deoxyuridine; Guanosine; Uridine; Cytosine; Xanthine; Uracil; Taurine C2H7NO3S; Ethanolamine; Glycine betaine; Benzoate; Ammonium; Chloride; Magnesium; H2O; L-Arabinose; D-Glucarate; D-Galactose; D-Mannose; Galactitol; D-Sorbitol; Glycerol; L-Fucose; D-Gluconate; Glycerol 3-phosphate; D-Xylose; L-Lactate; D-Glucose 6-phosphate; D-Ribose; L-Rhamnose; Melibiose C12H22O11; D-Aspartate; D-Glucosamine; 1,3-Propanediol; 2-Oxobutanoate; L-tartrate; D-Glucose 1-phosphate; D-Fructose 6-phosphate; Beta Methylglucoside C7H14O6; Ribitol; Maltotriose C18H32O16; Myo-Inositol; Propionate (n-C3:0); D-Galactarate; Glyoxylate; Inosine; Gly glu L C7H11N2O5; Acetoacetate; N-Acetyl-D-mannosamine; D-Malate; 4 Hydroxyphenylacetic acid C8H8O3; 3 Hydroxyphenylacetic acid C8H8O3; Tyramine; D-Allose; L-Lyxose; Pyruvate; D-Galacturonate; Phenethylamine; Lactose C12H22O11.

Subsystem: Extracellular exchange